Vitamins and Cofactor Biosynthesis in an organism or community that the file does not name
Subsystem of Halomonas_RASTV3 (EnuhBlaise/Halomonas-elongata-Genome-Scale-Model), a genome-scale metabolic model of an organism or community that the file does not name. It holds 3 reactions and 3 genes.
The model file names no subsystems; reactions are grouped by the subsystem or pathway that their identifiers have in BiGG, VMH, KEGG or MetaCyc, so a group may be only a fragment of its pathway.

1. Acyl Carrier Protein Synthase (ACPS), EC 3.6.1.-
   Coenzyme A + H2O => 2 H+ + Pantetheine 4'-phosphate + Adenosine 3',5'-bisphosphate  (cytosol)
   Genes: fig_6666666_879901_peg_3434

2. 5,10-methylenetetrahydrofolate reductase (FADH2) (MTHFR), EC 1.7.99.5
   Flavin adenine dinucleotide reduced + H+ + 5,10-Methylenetetrahydrofolate => 5-Methyltetrahydrofolate + Flavin adenine dinucleotide oxidized  (cytosol)
   Genes: fig_6666666_879901_peg_3921

3. Phosphopantothenate-cysteine ligase (PPNCL), EC 6.3.2.5
   D-4'-Phosphopantothenate + CTP + L-Cysteine => N-((R)-4-Phosphopantothenoyl)-L-cysteine + CDP + H+ + Phosphate  (cytosol)
   Genes: fig_6666666_879901_peg_2287

Genes: fig_6666666_879901_peg_3434, fig_6666666_879901_peg_3921, fig_6666666_879901_peg_2287